E. coli iJR904 (bioasp/meneco-pp): Purine and Pyrimidine Biosynthesis
Organism: an organism or community that the file does not name
19 reactions.
The model file names no subsystems; reactions are grouped by the subsystem or pathway that their identifiers have in BiGG, VMH, KEGG or MetaCyc, so a group may be only a fragment of its pathway.

1. Aspartate carbamoyltransferase (ASPCT), EC 2.1.3.2
   asp-L + Carbamoyl phosphate => H+ + Phosphate + N-Carbamoyl-L-aspartate  (cytosol)

2. CTP synthase (glutamine) (CTPS2), EC 6.3.4.2
   ATP C10H12N5O13P3 + gln-L + H2O + UTP C9H11N2O15P3 => ADP C10H12N5O10P2 + 2 H+ + glu-L + CTP C9H12N3O14P3 + Phosphate  (cytosol)

3. Dihydoorotic acid dehydrogenase (quinone8) (DHORD2)
   (S)-Dihydroorotate + Ubiquinone-8 => Orotate C5H3N2O4 + Ubiquinol-8  (cytosol)

4. Orotate phosphoribosyltransferase (ORPT), EC 2.4.2.10
   Orotidine 5'-phosphate + Diphosphate <=> Orotate C5H3N2O4 + 5-Phospho-alpha-D-ribose 1-diphosphate  (cytosol)

5. Glutamine phosphoribosyldiphosphate amidotransferase (GLUPRT), EC 2.4.2.14
   gln-L + H2O + 5-Phospho-alpha-D-ribose 1-diphosphate => glu-L + Diphosphate + 5-Phospho-beta-D-ribosylamine  (cytosol)

6. Phosphoribosylglycinamide synthase (PRAGSr), EC 6.3.4.13
   ATP C10H12N5O13P3 + Glycine + 5-Phospho-beta-D-ribosylamine <=> ADP C10H12N5O10P2 + H+ + N1-(5-Phospho-D-ribosyl)glycinamide + Phosphate  (cytosol)

7. Phosphoribosylglycinamide formyltransferase (GARFT), EC 2.1.2.2
   10-Formyltetrahydrofolate + N1-(5-Phospho-D-ribosyl)glycinamide <=> N2-Formyl-N1-(5-phospho-D-ribosyl)glycinamide + H+ + 5,6,7,8-Tetrahydrofolate  (cytosol)

8. Phosphoribosylformylglycinamidine synthase (PRFGS), EC 6.3.5.3
   ATP C10H12N5O13P3 + N2-Formyl-N1-(5-phospho-D-ribosyl)glycinamide + gln-L + H2O => ADP C10H12N5O10P2 + H+ + glu-L + Phosphate + 2-(Formamido)-N1-(5-phospho-D-ribosyl)acetamidine  (cytosol)

9. Phosphoribosylaminoimidazole synthase (PRAIS), EC 6.3.3.1
   ATP C10H12N5O13P3 + 2-(Formamido)-N1-(5-phospho-D-ribosyl)acetamidine => ADP C10H12N5O10P2 + 2 H+ + Phosphate + 5-amino-1-(5-phospho-D-ribosyl)imidazole  (cytosol)

10. Phosphoribosylaminoimidazole carboxylase (AIRC2), EC 6.3.4.18
   5-amino-1-(5-phospho-D-ribosyl)imidazole + ATP C10H12N5O13P3 + Bicarbonate => ADP C10H12N5O10P2 + H+ + Phosphate + 5-phosphoribosyl-5-carboxyaminoimidazole  (cytosol)

11. Phosphoribosylaminoimidazolecarboxamide formyltransferase (AICART), EC 2.1.2.3
   10-Formyltetrahydrofolate + 5-Amino-1-(5-Phospho-D-ribosyl)imidazole-4-carboxamide <=> 5,6,7,8-Tetrahydrofolate + 5-Formamido-1-(5-phospho-D-ribosyl)imidazole-4-carboxamide  (cytosol)

12. GAR transformylase-T (GART), EC 2.1.2, 2.1.2.-
   ATP C10H12N5O13P3 + Formate + N1-(5-Phospho-D-ribosyl)glycinamide => N2-Formyl-N1-(5-phospho-D-ribosyl)glycinamide + ADP C10H12N5O10P2 + H+ + Phosphate  (cytosol)

13. Dihydroorotic acid (menaquinone-8) (DHORD5)
   (S)-Dihydroorotate + Menaquinone 8 => Menaquinol 8 + Orotate C5H3N2O4  (cytosol)

14. GMP reductase (GMPR), EC 1.7.1.7
   GMP C10H12N5O8P + 2 H+ + NADPH => IMP C10H11N4O8P + NADP+ + Ammonium  (cytosol)

15. Adenylosuccinate synthase (ADSS), EC 6.3.4.4
   asp-L + GTP C10H12N5O14P3 + IMP C10H11N4O8P => 2 H+ + Phosphate + N6-(1,2-Dicarboxyethyl)-AMP + GDP C10H12N5O11P2  (cytosol)

16. Adenylsuccinate lyase (ADSL1r), EC 4.3.2.2
   N6-(1,2-Dicarboxyethyl)-AMP <=> Fumarate + AMP C10H12N5O7P  (cytosol)

17. Adenylosuccinate lyase (ADSL2r), EC 4.3.2.2
   (S)-2-[5-Amino-1-(5-phospho-D-ribosyl)imidazole-4-carboxamido]succinate <=> 5-Amino-1-(5-Phospho-D-ribosyl)imidazole-4-carboxamide + Fumarate  (cytosol)

18. IMP dehydrogenase (IMPD), EC 1.1.1.205
   H2O + IMP C10H11N4O8P + NAD+ => H+ + Xanthosine 5'-phosphate + NADH  (cytosol)

19. Phosphoribosylaminoimidazolesuccinocarboxamide synthase (PRASCSi), EC 6.3.2.6
   5-amino-1-(5-phospho-D-ribosyl)imidazole-4-carboxylate + asp-L + ATP C10H12N5O13P3 => ADP C10H12N5O10P2 + H+ + Phosphate + (S)-2-[5-Amino-1-(5-phospho-D-ribosyl)imidazole-4-carboxamido]succinate  (cytosol)